Membrane Lipid Metabolism in an organism or community that the file does not name
Subsystem of GCF_000311745_Av (hariszaf/metabolic_toy_model), a genome-scale metabolic model of an organism or community that the file does not name. It holds 21 reactions and 3 genes.
The model file names no subsystems; reactions are grouped by the subsystem or pathway that their identifiers have in BiGG, VMH, KEGG or MetaCyc, so a group may be only a fragment of its pathway.

- FAD + Hexanoyl-CoA (n-C6:0CoA) <-> FADH2 + Trans-Hex-2-enoyl-CoA in the cytosol. Acyl-CoA dehydrogenase (hexanoyl-CoA) (EC 1.3.99.3), encoded by NZ_HE978531_1_859.
- FAD + Octanoyl-CoA (n-C8:0CoA) <-> FADH2 + Trans-Oct-2-enoyl-CoA in the cytosol. Acyl-CoA dehydrogenase (octanoyl-CoA) (EC 1.3.3.6, 1.3.8.7, 1.3.8.8, 1.3.99.-, 1.3.99.3), encoded by NZ_HE978531_1_859.
- Decanoyl-CoA (n-C10:0CoA) + FAD <-> Trans-Dec-2-enoyl-CoA + FADH2 in the cytosol. Acyl-CoA dehydrogenase (decanoyl-CoA) (EC 1.3.99.3), encoded by NZ_HE978531_1_859.
- Dodecanoyl-CoA (n-C12:0CoA) + FAD <-> Trans-Dodec-2-enoyl-CoA + FADH2 in the cytosol. Acyl-CoA dehydrogenase (dodecanoyl-CoA) (EC 1.3.3.6, 1.3.8.7, 1.3.8.8, 1.3.99.-, 1.3.99.3), encoded by NZ_HE978531_1_859.
- FAD + Tetradecanoyl-CoA (n-C14:0CoA) <-> FADH2 + Trans-Tetradec-2-enoyl-CoA in the cytosol. Acyl-CoA dehydrogenase (tetradecanoyl-CoA) (EC 1.3.3.6, 1.3.8.7, 1.3.8.8, 1.3.8.9, 1.3.99.-, 1.3.99.3), encoded by NZ_HE978531_1_859.
- FAD + Palmitoyl-CoA (n-C16:0CoA) <-> FADH2 + Trans-Hexadec-2-enoyl-CoA in the cytosol. Acyl-CoA dehydrogenase (hexadecanoyl-CoA) (EC 1.3.3.6, 1.3.8.7, 1.3.8.8, 1.3.8.9, 1.3.99.-, 1.3.99.3), encoded by NZ_HE978531_1_859.
- FAD + Stearoyl-CoA (n-C18:0CoA) <-> FADH2 + Trans-Octadec-2-enoyl-CoA in the cytosol. Acyl-CoA dehydrogenase (octadecanoyl-CoA), encoded by NZ_HE978531_1_859.
- 3-Oxohexanoyl-CoA + H+ + NADH <-> (S)-3-Hydroxyhexanoyl-CoA + NAD+ in the cytosol. 3-hydroxyacyl-CoA dehydrogenase (3-oxohexanoyl-CoA) (EC 1.1.1.211, 1.1.1.35), encoded by NZ_HE978531_1_912.
- 3-Oxooctanoyl-CoA + H+ + NADH <-> (S)-3-Hydroxyoctanoyl-CoA + NAD+ in the cytosol. 3-hydroxyacyl-CoA dehydrogenase (3-oxooctanoyl-CoA) (EC 1.1.1.211, 1.1.1.35), encoded by NZ_HE978531_1_912.
- 3-Oxodecanoyl-CoA + H+ + NADH <-> (S)-3-Hydroxydecanoyl-CoA + NAD+ in the cytosol. 3-hydroxyacyl-CoA dehydrogenase (3-oxodecanoyl-CoA) (EC 1.1.1.211, 1.1.1.35), encoded by NZ_HE978531_1_912.
- 3-Oxododecanoyl-CoA + H+ + NADH <-> (S)-3-Hydroxydodecanoyl-CoA + NAD+ in the cytosol. 3-hydroxyacyl-CoA dehydrogenase (3-oxododecanoyl-CoA) (EC 1.1.1.211, 1.1.1.35), encoded by NZ_HE978531_1_912.
- 3-Oxotetradecanoyl-CoA + H+ + NADH <-> (S)-3-Hydroxytetradecanoyl-CoA + NAD+ in the cytosol. 3-hydroxyacyl-CoA dehydrogenase (3-oxotetradecanoyl-CoA) (EC 1.1.1.211, 1.1.1.35), encoded by NZ_HE978531_1_912.
- 3-Oxohexadecanoyl-CoA + H+ + NADH <-> (S)-3-Hydroxyhexadecanoyl-CoA + NAD+ in the cytosol. 3-hydroxyacyl-CoA dehydrogenase (3-oxohexadecanoyl-CoA) (EC 1.1.1.211, 1.1.1.35), encoded by NZ_HE978531_1_912.
- 3-Oxooctadecanoyl-CoA + H+ + NADH <-> (S)-3-Hydroxyoctadecanoyl-CoA + NAD+ in the cytosol. 3-hydroxyacyl-CoA dehydrogenase (3-oxooctadecanoyl-CoA), peroxisomal (EC 1.1.1.35), encoded by NZ_HE978531_1_912.
- Acetyl-CoA + Propanoyl-CoA <-> 3-Ocopentanoyl-CoA + CoA in the cytosol. Acetyl-CoA C-acyltransferase (3-oxovaleryl-CoA), no gene assigned.
- 3-Ocopentanoyl-CoA + H+ + NADH <-> 3-Hydroxypentoyl-CoA + NAD+ in the cytosol. 3-hydroxyacyl-CoA dehydrogenase (3-hydroxyacyl-CoA dehydrogenase (3-oxovaleryl-CoA)), encoded by NZ_HE978531_1_912.
- 3-Hydroxypentoyl-CoA <-> H2O + Pent-2-enoyl-CoA in the cytosol. 3-hydroxyacyl-CoA dehydratase (3-hydroxypentanoyl-CoA), no gene assigned.
- Butanoyl-CoA + FAD -> Crotonoyl-CoA + FADH2 in the cytosol. Acyl-CoA dehydrogenase (butanoyl-CoA) (EC 1.3.3.6, 1.3.8.1, 1.3.8.7, 1.3.99.-, 1.3.99.3), encoded by NZ_HE978531_1_859.
- Crotonoyl-CoA + FADH2 -> Butanoyl-CoA + FAD in the cytosol. Acyl-CoA dehydrogenase (butanoyl-CoA), encoded by NZ_HE978531_1_916.
- Acetoacetyl-CoA + H+ + NADH <-> (S)-3-Hydroxybutanoyl-CoA + NAD+ in the cytosol. 3-hydroxyacyl-CoA dehydrogenase (acetoacetyl-CoA) (EC 1.1.1.35), encoded by NZ_HE978531_1_912.
- (S)-3-Hydroxybutanoyl-CoA + NAD+ -> Acetoacetyl-CoA + H+ + NADH in the cytosol. 3-hydroxyacyl-CoA dehydrogenase (acetoacetyl-CoA) (EC 1.1.1.35), encoded by NZ_HE978531_1_912.